NeL2_transposed_filled_constrained (YahyaFarooqi/AntiGEM): Glycolysis / Gluconeogenesis
Organism: Bacillus subtilis subsp. subtilis str. 168
10 reactions and 14 genes.
The model file names no subsystems; reactions are grouped by the subsystem or pathway that their identifiers have in BiGG, VMH, KEGG or MetaCyc, so a group may be only a fragment of its pathway.

- D-Glucose 6-phosphate => D-Fructose 6-phosphate in the cytosol. Glucose-6-phosphate isomerase (EC 5.3.1.9), encoded by pgi. MetaNetX MNXR102535.
- ATP + D-Fructose 6-phosphate => ADP + D-Fructose 1,6-bisphosphate + H+ in the cytosol. Phosphofructokinase (EC 2.7.1.11), encoded by pfkA. Rhea 16111, 16109; MetaNetX MNXR102507.
- D-Fructose 1,6-bisphosphate => Dihydroxyacetone phosphate + Glyceraldehyde 3-phosphate in the cytosol. Fructose-bisphosphate aldolase (EC 4.1.2.13), encoded by iolJ or fbaA. Rhea 14729, 14732; KEGG R01068; MetaNetX MNXR99459.
- Dihydroxyacetone phosphate => Glyceraldehyde 3-phosphate in the cytosol. Triose-phosphate isomerase (EC 5.3.1.1), encoded by tpiA. Rhea 18587, 18588; KEGG R01015; MetaNetX MNXR104918.
- Glyceraldehyde 3-phosphate + NAD+ + Phosphate => 3-Phospho-D-glyceroyl phosphate + H+ + NADH in the cytosol. Glyceraldehyde-3-phosphate dehydrogenase (EC 1.2.1.12, 1.2.1.59), encoded by gapA. Rhea 10303, 10300; KEGG R01061; MetaNetX MNXR100040.
- 3-Phospho-D-glyceroyl phosphate + ADP => 3-Phospho-D-glycerate + ATP in the cytosol. Phosphoglycerate kinase (EC 2.7.2.3), encoded by pgk. Rhea 14801, 14804; KEGG R01512; MetaNetX MNXR102538.
- 3-Phospho-D-glycerate => D-Glycerate 2-phosphate in the cytosol. Phosphoglycerate mutase (EC 5.4.2.1, 5.4.2.11, 5.4.2.12), encoded by pgm. Rhea 15902, 15903; KEGG R01518; MetaNetX MNXR102547.
- D-Glycerate 2-phosphate => H2O + Phosphoenolpyruvate in the cytosol. Enolase (EC 4.2.1.11), encoded by eno. Rhea 10166, 10165; KEGG R00658; MetaNetX MNXR97932.
- ADP + H+ + Phosphoenolpyruvate => ATP + Pyruvate in the cytosol. Pyruvate kinase (EC 2.7.1.40), encoded by pyk. Rhea 18160, 18159; KEGG R00200; MetaNetX MNXR103371.
- CoA + NAD+ + Pyruvate => Acetyl-CoA + CO2 + NADH in the cytosol. Pyruvate dehydrogenase (EC 1.8.1.4, 1.2.1.51, 1.2.4.1, 2.3.1.12), encoded by pdhA and pdhB and pdhC and pdhD. Rhea 28043, 28045; KEGG R00209; MetaNetX MNXR102425.